blankName (saracardoso/Metabolic_Models): Beta oxidation of odd-chain fatty acids (mitochondrial)
Organism: Homo sapiens
38 reactions and 12 genes.

- FAD + heneicosanoyl-CoA => (2E)-heneicosenoyl-CoA + FADH2 in the mitochondria. MAR03170 (EC 1.3.8.7, 1.3.8.8, 1.3.8.9, 1.3.99.-), encoded by ACADVL or ACADL or ACADM or ACAD9.
- (2E)-heneicosenoyl-CoA + H2O => 3-hydroxyheneicosanoyl-CoA in the mitochondria. MAR03171 (EC 4.2.1.17), encoded by HADHA and EHHADH and ECHS1.
- 3-hydroxyheneicosanoyl-CoA + NAD+ => 3-oxoheneicosanoyl-CoA + H+ + NADH in the mitochondria. MAR03172 (EC 1.1.1.35, 1.1.1.211), encoded by HSD17B10 and HADHA and HADH.
- 3-oxoheneicosanoyl-CoA + CoA => acetyl-CoA + nonadecanoyl-CoA in the mitochondria. MAR03173 (EC 2.3.1.16, 1.1.1.211), encoded by HADHA and HADHB and ACAA2.
- FAD + nonadecanoyl-CoA => (2E)-nonadecenoyl-CoA + FADH2 in the mitochondria. MAR03174 (EC 1.3.8.7, 1.3.8.8, 1.3.8.9, 1.3.99.-), encoded by ACADVL or ACADL or ACADM or ACAD9.
- (2E)-nonadecenoyl-CoA + H2O => 3-hydroxynonadecanoyl-CoA in the mitochondria. MAR03175 (EC 4.2.1.17), encoded by HADHA and EHHADH and ECHS1.
- 3-hydroxynonadecanoyl-CoA + NAD+ => 3-oxononadecanoyl-CoA + H+ + NADH in the mitochondria. MAR03176 (EC 1.1.1.35, 1.1.1.211), encoded by HSD17B10 and HADHA and HADH.
- 3-oxononadecanoyl-CoA + CoA => acetyl-CoA + heptadecanoyl-CoA in the mitochondria. MAR03177 (EC 2.3.1.16, 1.1.1.211), encoded by HADHA and HADHB and ACAA2.
- FAD + heptadecanoyl-CoA => (2E)-heptadecenoyl-CoA + FADH2 in the mitochondria. MAR03178 (EC 1.3.8.7, 1.3.8.8, 1.3.8.9, 1.3.99.-), encoded by ACADVL or ACADL or ACADM or ACAD9.
- (2E)-heptadecenoyl-CoA + H2O => 3-hydroxyheptadecanoyl-CoA in the mitochondria. MAR03179 (EC 4.2.1.17), encoded by HADHA and EHHADH and ECHS1.
- 3-hydroxyheptadecanoyl-CoA + NAD+ => 3-oxoheptadecanoyl-CoA + H+ + NADH in the mitochondria. MAR03180 (EC 1.1.1.35, 1.1.1.211), encoded by HSD17B10 and HADHA and HADH.
- 3-oxoheptadecanoyl-CoA + CoA => acetyl-CoA + pentadecanoyl-CoA in the mitochondria. MAR03181 (EC 2.3.1.16, 1.1.1.211), encoded by HADHA and HADHB and ACAA2.
- FAD + pentadecanoyl-CoA => (2E)-pentadecenoyl-CoA + FADH2 in the mitochondria. MAR03182 (EC 1.3.8.7, 1.3.8.8, 1.3.8.9, 1.3.99.-), encoded by ACADVL or ACADL or ACADM or ACAD9.
- (2E)-pentadecenoyl-CoA + H2O => 3-hydroxypentadecanoyl-CoA in the mitochondria. MAR03183 (EC 4.2.1.17), encoded by HADHA and EHHADH and ECHS1.
- 3-hydroxypentadecanoyl-CoA + NAD+ => 3-oxopentadecanoyl-CoA + H+ + NADH in the mitochondria. MAR03184 (EC 1.1.1.35, 1.1.1.211), encoded by HSD17B10 and HADHA and HADH.
- 3-oxopentadecanoyl-CoA + CoA => acetyl-CoA + tridecanoyl-CoA in the mitochondria. MAR03185 (EC 2.3.1.16, 1.1.1.211), encoded by HADHA and HADHB and ACAA2.
- FAD + tridecanoyl-CoA => (2E)-tridecenoyl-CoA + FADH2 in the mitochondria. MAR03186 (EC 1.3.8.7, 1.3.8.8, 1.3.8.9, 1.3.99.-), encoded by ACADVL or ACADL or ACADM or ACAD9.
- (2E)-tridecenoyl-CoA + H2O => 3-hydroxytridecanoyl-CoA in the mitochondria. MAR03187 (EC 4.2.1.17), encoded by HADHA and EHHADH and ECHS1.
- 3-hydroxytridecanoyl-CoA + NAD+ => 3-oxotridecanoyl-CoA + H+ + NADH in the mitochondria. MAR03188 (EC 1.1.1.35, 1.1.1.211), encoded by HSD17B10 and HADHA and HADH.
- 3-oxotridecanoyl-CoA + CoA => acetyl-CoA + undecanoyl-CoA in the mitochondria. MAR03189 (EC 2.3.1.16, 1.1.1.211), encoded by HADHA and HADHB and ACAA2.
- FAD + undecanoyl-CoA => (2E)-undecenoyl-CoA + FADH2 in the mitochondria. MAR03190 (EC 1.3.8.7, 1.3.99.-), encoded by ACADM or ACAD9.
- (2E)-undecenoyl-CoA + H2O => 3-hydroxyundecanoyl-CoA in the mitochondria. MAR03191 (EC 4.2.1.17), encoded by HADHA and EHHADH and ECHS1.
- 3-hydroxyundecanoyl-CoA + NAD+ => 3-oxoundecanoyl-CoA + H+ + NADH in the mitochondria. MAR03192 (EC 1.1.1.35, 1.1.1.211), encoded by HSD17B10 and HADHA and HADH.
- 3-oxoundecanoyl-CoA + CoA => acetyl-CoA + nonanoyl-CoA in the mitochondria. MAR03193 (EC 2.3.1.16, 1.1.1.211), encoded by HADHA and HADHB and ACAA2.
- FAD + nonanoyl-CoA => (2E)-nonenoyl-CoA + FADH2 in the mitochondria. MAR03194 (EC 1.3.8.7, 1.3.99.-), encoded by ACADM or ACAD9.
- (2E)-nonenoyl-CoA + H2O => 3-hydroxynonanoyl-CoA in the mitochondria. MAR03195 (EC 4.2.1.17), encoded by HADHA and EHHADH and ECHS1.
- 3-hydroxynonanoyl-CoA + NAD+ => 3-oxononanoyl-CoA + H+ + NADH in the mitochondria. MAR03196 (EC 1.1.1.35, 1.1.1.211), encoded by HSD17B10 and HADHA and HADH.
- 3-oxononanoyl-CoA + CoA => acetyl-CoA + heptanoyl-CoA in the mitochondria. MAR03197 (EC 2.3.1.16, 1.1.1.211), encoded by HADHA and HADHB and ACAA2.
- FAD + heptanoyl-CoA => (2E)-heptenoyl-CoA + FADH2 in the mitochondria. MAR03198 (EC 1.3.8.7, 1.3.99.-), encoded by ACADM or ACAD9.
- (2E)-heptenoyl-CoA + H2O => 3-hydroxyheptanoyl-CoA in the mitochondria. MAR03199 (EC 4.2.1.17), encoded by HADHA and EHHADH and ECHS1.
- 3-hydroxyheptanoyl-CoA + NAD+ => 3-oxoheptanoyl-CoA + H+ + NADH in the mitochondria. MAR03200 (EC 1.1.1.35, 1.1.1.211), encoded by HSD17B10 and HADHA and HADH.
- 3-oxoheptanoyl-CoA + CoA => acetyl-CoA + pentanoyl-CoA in the mitochondria. MAR03201 (EC 2.3.1.16, 1.1.1.211), encoded by HADHA and HADHB and ACAA2.
- FAD + pentanoyl-CoA => (2E)-pentenoyl-CoA + FADH2 in the mitochondria. MAR03202 (EC 1.3.8.5), encoded by ACADSB.
- (2E)-pentenoyl-CoA + H2O => 3-hydroxypentanoyl-CoA in the mitochondria. MAR03203 (EC 4.2.1.17), encoded by HADHA and EHHADH and ECHS1.
- 3-hydroxypentanoyl-CoA + NAD+ => 3-oxopentanoyl-CoA + H+ + NADH in the mitochondria. MAR03204 (EC 1.1.1.35, 1.1.1.211), encoded by HSD17B10 and HADHA and HADH.
- 3-oxopentanoyl-CoA + CoA => acetyl-CoA + propanoyl-CoA in the mitochondria. MAR03205 (EC 2.3.1.16, 1.1.1.211), encoded by HADHA and HADHB and ACAA2. KEGG R00927.
- (10Z)-heptadecenoyl-CoA + 7 CoA + 6 FAD + 7 H2O + 7 NAD+ => 7 acetyl-CoA + 6 FADH2 + 7 H+ + 7 NADH + propanoyl-CoA in the mitochondria. MAR03396, no gene assigned. Closed in the default model.
- 9-heptadecenoyl-CoA + 7 CoA + 6 FAD + 7 H2O + 7 NAD+ => 7 acetyl-CoA + 6 FADH2 + 7 H+ + 7 NADH + propanoyl-CoA in the mitochondria. MAR03397, no gene assigned. Closed in the default model.